Exchange and demand reactions in an organism or community that the file does not name
Subsystem of SRR9275106.asm1 (Gibbons-Lab/2021_microbiome_course_data), a genome-scale metabolic model of an organism or community that the file does not name. It holds 246 reactions.

Boundary reactions, cytosol, leaves the system: 2-Octaprenyl-6-hydroxyphenol; P-Cresol; Lipoate (protein bound).

Boundary reactions, extracellular space, both ways: (R)-Propane-1,2-diol; (S)-Propane-1,2-diol; 1,4-alpha-D-glucan; 2,5-diketo-D-gluconate; 2-Dehydro-D-gluconate; N 2 methyl 3 5 dinitrophenyl 4 methyl 3 5 dinitroaniline; 2 methylpropanoic acid; 2-Phosphoglycolate; 3,4-Dihydroxybenzoate; N N bis 3 5 dinitrotolyl amine; 3 AMP; 3 CMP; Guanosine 3 phosphate; 3 methylbutanoic acid; 3 UMP; 4-Aminobutanoate; 4-Amino-5-hydroxymethyl-2-methylpyrimidine; 4-Hydroxy-benzyl alcohol; 4-Hydroxybenzoate; Trans 4 Hydroxy L proline; 5-Dehydro-D-gluconate; 5'-deoxyribose; L-alanine-L-glutamate; Alpha L Arabinan; L-Cysteate; 3 Hydroxy 4Z decenic acid; 3 hydroxyoctanoic acid; D-Arabitol; L Arabinitol; Acetoacetate; Acetaldehyde; N-Acetyl-D-glucosamine; N-Acetyl-D-mannosamine; N-Acetylneuraminate; R Acetoin; Acetamide; Adenine; 2-Oxoglutarate; Beta-Alanine; Ala L asp L; Ala L glu L; D-Alanine; L-Alanine; AMP; N-Acetyl-D-glucosamine(anhydrous)N-Acetylmuramic acid; L-Arabinose; Alpha-L-Arabinan (3 subunits); Arbutin; L-Arginine; L-Ascorbate; L-Asparagine; L-Aspartate; Biotin; Benzoate; Calcium; L-Carnosine; Cellobiose; Cys Gly; Choline; Choline sulfate; N,N'-diacetylchitobiose; Citrate; Chloride; CMP; CO2; Carbon monoxide; Coenzyme A; Co2+; L-Carnitine; Cytosine; Copper; L-Cysteine; Cytidine; Deoxycytidine; Dextrin; 4,5-dihydroxy-2,3-pentanedione; Deoxyribose; 1-deoxy-D-xylulose; Enterochelin; Ethanolamine; Fe2+; Iron (Fe3+); Fe(III)dicitrate; Ferrypyoverdine P putida KT2440 specific; Fe-enterobactin; Folate; D-Fructose; L-fuculose; D-Glucose 1-phosphate; Sn-Glycero-3-phosphocholine; Sn-Glycero-3-phosphoethanolamine; Glycerophosphoglycerol; Sn-Glycero-3-phospho-1-inositol; Glycerophosphoserine; Beta D-Galactose; D-Galactose; Galactomannan(n=4 repeat units mannose, alpha-1,4 man); Galactomannan(n=6 repeat units mannose, alpha-1,4 man); Galactitol; D-Glucosamine; Glycolaldehyde; D-Glucose; Alpha D-glucose; D Gluconate; D-Gluconate; D-Glucarate; L-Glutamine; L-Glutamate; Beta-1,3/1,4-glucan (Barley, n=4, Glc beta1->3,4 Glc); Beta-1,3/1,4-glucan (Barley, n=6, Glc beta1->3,4 Glc); Glutarate; Gly asn L; Gly asp L; Glycine; Gly glu L; Gly pro L C7H12N2O3; D-Glyceraldehyde; Glycine betaine; Glycerol 2-phosphate; Glycerol 3-phosphate; Glycerol; Glycolate; GMP; Guanosine; Reduced glutathione; Guanine; Hydrogen; H2O; Hydrogen sulfide; H+; L-Histidine; Hydroquinone; Hexanoate (n-C6:0); Hypoxanthine; Isobutanol; L-Idonate; L-Isoleucine; Myo-Inositol; Iron bound extracellular staphyloferrin A; Iron bound extracellular staphyloferrin B; Potassium; Lactose; L-Leucine; Lipoate; Laminaribiose; L-Lysine; D-Malate; L-Malate; Maltose; Maltoheptaose.

Boundary reactions, extracellular space, both ways: Maltohexaose; Maltotriose; Maltotetraose; D-Mannose; Mannobiose (beta-1,4); Mannotriose (beta-1,4); Melibiose; Methanol; Met L ala L C8H16N2O3S; D-Methionine; L-Methionine; L methionine R oxide; L Methionine S oxide; L-methionine-R-sulfoxide; L-Methionine Sulfoxide; Magnesium; S-Methyl-L-methionine; Manganese; D-Mannitol; Molybdate; Methanesulfonate; Nicotinate; Ammonium; NMN; Nitrite; Nitrate; O2; Octadecenoate (n-C18:1); Ornithine; Oxalate; Phenylacetaldehyde; Phenylethyl alcohol; Phenethylamine; L-Phenylalanine; Protoheme; Phosphate; Propionate (n-C3:0); Propanoyl phosphate; Diphosphate; Phosphonate; L-Proline; Proline-histidine-glutamine tripeptide; O-Phospho-L-serine; Putrescine; Pyoverdine P putida specific; Alpha-D-Ribose 5-phosphate; Raffinose; Ribitol; D-Ribose; Riboflavin C17H20N4O6; L-Rhamnose; Sulfur; Salmochelin-S4; Salmochelin-S4-Fe-III; D-Sorbitol; Selenate; D-Serine; L-Serine; Serine-glutamine-glycine tripeptide; Selenite; Sulfite; Sulfate; Spermidine; Starch; Staphyloferrin A; Staphyloferrin B; Succinate; Sucrose; L-tartrate; Taurine; Tetrathionate; Thiamin; L-Threonine; L-Threonine O-3-phosphate; 2 4 6 Trinitrotoluene; Trehalose; L-Tryptophan; Thiosulfate; L-Tyrosine; Undecaprenyl diphosphate; Undecaprenyl phosphate; UMP; Uracil; Urate; Urea; Uridine; L-Valine; Xanthine; Xylotriose; D-Xylose; Xylan (4 backbone units, 1 glcur side chain); Xylobiose; Zinc.